Nitrogen metabolism in Bordetella hinzii
Subsystem of KBase model GCF_001078275.1, a genome-scale metabolic model of Bordetella hinzii. It holds 5 reactions and 5 genes.
The model file names no subsystems; reactions are grouped by the subsystem or pathway that their identifiers have in BiGG, VMH, KEGG or MetaCyc, so a group may be only a fragment of its pathway.

1. ammonium-hydroxide:NADP+ oxidoreductase (rxn00568_c0), EC 1.6.6.-, 1.7.1.15, 1.7.1.4
   3 NADH + 5 H+ + Nitrite → 2 H2O + 3 NAD + NH3  (cytosol)
   Genes: ACR54_RS20015 and ACR54_RS20020

2. carbonate hydro-lyase (carbon-dioxide-forming) (rxn00102_c0), EC 4.2.1.1
   H+ + H2CO3 ⇌ H2O + CO2  (cytosol)
   Genes: ACR54_RS05865 and ACR54_RS01780

3. nitric oxide, NAD(P)H2:oxygen oxidoreductase (rxn03990_c0), EC 1.14.12.17
   NADH + 2 O2 + 2 NO ⇌ NAD + H+ + 2 Nitrate  (cytosol)
   Genes: ACR54_RS13760

4. nitric oxide, NADPH2:oxygen oxidoreductase (rxn03991_c0), EC 1.14.12.17
   NADPH + 2 O2 + 2 NO ⇌ NADP + H+ + 2 Nitrate  (cytosol)
   Genes: ACR54_RS13760

5. Nitrite reductase (NAD(P)H) (rxn00569_c0), EC 1.7.1.4
   3 NADPH + 5 H+ + Nitrite → 2 H2O + 3 NADP + NH3  (cytosol)
   Genes: ACR54_RS20015 or ACR54_RS20020

Genes: ACR54_RS20015, ACR54_RS20020, ACR54_RS05865, ACR54_RS01780, ACR54_RS13760